One subsystem of ecoli (jotech/gapseq), a genome-scale metabolic model of an organism or community that the file does not name: 4 reactions and 2 genes.

1. D-glucose-6-phosphate aldose-ketose-isomerase, EC 5.3.1.9
   D-glucose-6-phosphate <=> D-fructose-6-phosphate  (cytosol)
   Genes: NP_417320.1 or NP_418449.1

2. beta-D-Glucose 6-phosphate ketol-isomerase, EC 5.3.1.9
   beta-D-Glucose 6-phosphate <=> D-fructose-6-phosphate  (cytosol)
   Genes: NP_417320.1 or NP_418449.1

3. alpha-D-Glucose 6-phosphate ketol-isomerase, EC 5.3.1.9
   D-glucose-6-phosphate <=> beta-D-Glucose 6-phosphate  (cytosol)
   Genes: NP_417320.1 or NP_418449.1

4. alpha-D-Glucose 6-phosphate ketol-isomerase, EC 5.3.1.9
   6-O-phosphonato-alpha-D-glucopyranose <=> 6-O-phosphonato-beta-D-fructofuranose  (cytosol)
   Genes: NP_417320.1 or NP_418449.1

Subsystem: sucrose biosynthesis III